Organism: Saccharomyces cerevisiae S288C
Source: YMDB

Reactions of these enzymes among the pathway's metabolites
1. PA(14:1(11Z)/14:1(11Z)) + Hydrogen Ion + Cytidine triphosphate => Pyrophosphate + CDP-DG(14:1(11Z)/14:1(11Z)); enzyme: Phosphatidate cytidylyltransferase (CDS1), Phosphatidate cytidylyltransferase, mitochondrial (TAM41)
2. CDP-DG(14:1(11Z)/14:1(11Z)) + Glycerol 3-phosphate => PGP(16:0/16:0) + Hydrogen Ion + Cytidine monophosphate; enzyme: CDP-diacylglycerol--glycerol-3-phosphate 3-phosphatidyltransferase (PGS1)
3. PGP(16:0/16:0) + water => phosphate + PG(16:0/16:0); enzyme: Phosphatidylglycerophosphatase GEP4, mitochondrial (GEP4)
4. PG(16:0/16:0) + CDP-DG(14:1(9Z)/28:1(9Z)) => Cytidine monophosphate + Hydrogen Ion + CL(14:1(11Z)/14:1(11Z)/14:1(9Z)/28:1(9Z)); enzyme: Cardiolipin synthase (CRD1)
5. CL(14:1(11Z)/14:1(11Z)/14:1(9Z)/28:1(9Z)) => 1-MLCL(0:0/16:0/16:0/16:0); enzyme: Cld1p (N1P9W4)
6. 2-MLCL(16:0/16:0/16:0/0:0) => CL(14:1(11Z)/14:1(11Z)/14:1(9Z)/28:1(9Z)); enzyme: Taz1p (N1NWI7)

Proteins
Probable 1-acyl-sn-glycerol-3-phosphate acyltransferase (SLC1, YDL052C, P33333); Glycerol-3-phosphate O-acyltransferase 1 (GPT1, YBL011W, P32784); Glycerol-3-phosphate O-acyltransferase 2 (GPT2, YKR067W, P36148); Lysophospholipid acyltransferase (ALE1, YOR175C, Q08548); CDP-diacylglycerol--glycerol-3-phosphate 3-phosphatidyltransferase (PGS1, YCL004W, P25578); Phosphatidate cytidylyltransferase (CDS1, YBR029C, P38221); Cardiolipin synthase (CRD1, YDL142C, Q07560); Lipase 5 (TGL5, YOR081C, Q12043); Lipase 4 (TGL4, YKR089C, P36165); Phosphatidylglycerophosphatase GEP4, mitochondrial (GEP4, YHR100C, P38812); Taz1p (N1NWI7); Cld1p (N1P9W4); Mitochondrial distribution and morphology protein 35 (MDM35, YKL053C-A, O60200); Mitochondrial distribution and morphology protein 10 (MDM10, YAL010C, P18409); Maintenance of mitochondrial morphology protein 1 (MMM1, YLL006W, P41800); Mitochondrial distribution and morphology protein 34 (MDM34, YGL219C, P53083); Phosphatidate cytidylyltransferase, mitochondrial (TAM41, YGR046W, P53230); Protein UPS1, mitochondrial (UPS1, YLR193C, Q05776); Lysophosphatidic acid:oleoyl-CoA acyltransferase 1 (LOA1, YPR139C, Q06508); Mitochondrial distribution and morphology protein 12 (MDM12, YOL009C, Q92328)

Metabolites
Coenzyme A; Glycerol 3-phosphate; Pyrophosphate; LPA(16:0/0:0); Cytidine triphosphate; Palmityl-CoA; Dihydroxyacetone phosphate; Cytidine monophosphate; NADPH; NADP; hexadec-2-enoyl-CoA; palmitoyl-CoA; hydron; water; phosphate; PA(16:0/16:1(9Z)); CL(14:1(11Z)/14:1(11Z)/14:1(9Z)/28:1(9Z)); 1-MLCL(0:0/16:0/16:0/16:0); 2-MLCL(16:0/16:0/16:0/0:0); CDP-DG(14:1(11Z)/14:1(11Z)); CDP-DG(14:1(9Z)/28:1(9Z)); PA(14:1(11Z)/14:1(11Z)); PGP(16:0/16:0); PG(16:0/16:0); Glycerone phosphate

Pathway: Cardiolipin Biosynthesis CL(14:1(11Z)/14:1(11Z)/14:1(9Z)/28:1(9Z)) (PW009359)